Metabolic pathways - Xenorhabdus sp. TH1 (part 4 of 6)
KEGG pathway xet01100
Organism: Xenorhabdus sp. TH1 (Prokaryotes > Bacteria > Enterobacteria > Xenorhabdus)
Projected from a reference pathway through KEGG orthologs, so not all of it need apply to this organism.
Only part of this genome's gene assignments is listed here.

Molybdenum cofactor biosynthesis, GTP => molybdenum cofactor (module M00880, partly present):
1. GTP <=> (8S)-3',8-Cyclo-7,8-dihydroguanosine 5'-triphosphate. GTP + S-Adenosyl-L-methionine + Reduced acceptor <=> (8S)-3',8-Cyclo-7,8-dihydroguanosine 5'-triphosphate + 5'-Deoxyadenosine + L-Methionine + Acceptor (R09394, EC 4.1.99.22). Catalysed by GTP 3',8-cyclase: moaA (WDV74_11045).
2. (8S)-3',8-Cyclo-7,8-dihydroguanosine 5'-triphosphate <=> Precursor Z. (8S)-3',8-Cyclo-7,8-dihydroguanosine 5'-triphosphate + H2O <=> Precursor Z + Diphosphate (R11372, EC 4.6.1.17). Catalysed by cyclic pyranopterin monophosphate synthase: moaC (WDV74_11040).
3. Precursor Z <=> Molybdopterin. Precursor Z + 2 Thiocarboxy-[sulfur-carrier protein] <=> Molybdopterin + 2 Sulfur-carrier protein (R09395, EC 2.8.1.12). Catalysed by molybdopterin synthase catalytic subunit: moaE (WDV74_11030).
4. Molybdopterin <=> Adenylated molybdopterin. ATP + Molybdopterin <=> Diphosphate + Adenylated molybdopterin (R09726, EC 2.7.7.75). Catalysed by molybdopterin adenylyltransferase: mog (WDV74_13695).
5. Adenylated molybdopterin <=> Molybdoenzyme molybdenum cofactor. Reaction R09735.

Ornithine-ammonia cycle (module M00978, partly present):
1. Ammonia <=> L-Glutamine. ATP + L-Glutamate + Ammonia <=> ADP + Orthophosphate + L-Glutamine (R00253, EC 6.3.1.2). Catalysed by glutamine synthetase: glnA (WDV74_00775).
2. L-Glutamine <=> Carbamoyl phosphate. Reaction R00575 (carB, carA), as in step 1 of module M00051.
3. Carbamoyl phosphate <=> L-Citrulline. Carbamoyl phosphate + L-Ornithine <=> Orthophosphate + L-Citrulline (R01398, EC 2.1.3.3). Catalysed by ornithine carbamoyltransferase: argF (WDV74_14760).
4. L-Citrulline <=> N-(L-Arginino)succinate. Reaction R01954.
5. N-(L-Arginino)succinate <=> L-Arginine. N-(L-Arginino)succinate <=> Fumarate + L-Arginine (R01086, EC 4.3.2.1). Catalysed by argininosuccinate lyase: argH (WDV74_15925).
6. L-Arginine <=> CO2 + Ammonia. Reaction R13308.

Tyrosine biosynthesis, chorismate => HPP => tyrosine (module M00025, partly present):
1. Chorismate <=> Prephenate. Reaction R01715 (pheA, tyrA), as in step 1 of module M00024.
2. Prephenate <=> 3-(4-Hydroxyphenyl)pyruvate. Prephenate + NAD+ <=> 3-(4-Hydroxyphenyl)pyruvate + CO2 + NADH + H+ (R01728, EC 1.3.1.12). Catalysed by chorismate mutase / prephenate dehydrogenase: tyrA.
3. 3-(4-Hydroxyphenyl)pyruvate <=> L-Tyrosine. L-Tyrosine + 2-Oxoglutarate <=> 3-(4-Hydroxyphenyl)pyruvate + L-Glutamate (R00734, EC 2.6.1.9). Catalysed by histidinol-phosphate aminotransferase: hisC.

Guanine ribonucleotide biosynthesis, IMP => GDP,GTP (module M00050, partly present):
1. IMP <=> Xanthosine 5'-phosphate. Reaction R01130.
2. Xanthosine 5'-phosphate <=> GMP. ATP + Xanthosine 5'-phosphate + Ammonia <=> AMP + Diphosphate + GMP (R01230, EC 6.3.5.2). Catalysed by GMP synthase (glutamine-hydrolysing): guaA (WDV74_07780). Alternatively: ATP + Xanthosine 5'-phosphate + L-Glutamine + H2O <=> AMP + Diphosphate + GMP + L-Glutamate (R01231, EC 6.3.5.2). Catalysed by GMP synthase (glutamine-hydrolysing): guaA.
3. GMP <=> GDP. Reaction R00332.
4. GDP <=> GTP. ATP + GDP <=> ADP + GTP (R00330, EC 2.7.4.6). Catalysed by nucleoside-diphosphate kinase: ndk.

C1-unit interconversion, prokaryotes (module M00140, partly present):
1. Tetrahydrofolate <=> 5,10-Methylenetetrahydrofolate. 5,10-Methylenetetrahydrofolate + Glycine + H2O <=> Tetrahydrofolate + L-Serine (R00945, EC 2.1.2.1). Catalysed by glycine hydroxymethyltransferase: glyA (WDV74_04740).
2. 5,10-Methylenetetrahydrofolate <=> 5,10-Methenyltetrahydrofolate. 5,10-Methylenetetrahydrofolate + NADP+ <=> 5,10-Methenyltetrahydrofolate + NADPH (R01220, EC 1.5.1.5). Catalysed by methylenetetrahydrofolate dehydrogenase (NADP+) / methenyltetrahydrofolate cyclohydrolase: folD (WDV74_12905).
3. 5,10-Methenyltetrahydrofolate <=> 10-Formyltetrahydrofolate. 5,10-Methenyltetrahydrofolate + H2O <=> 10-Formyltetrahydrofolate + H+ (R01655, EC 3.5.4.9). Catalysed by methylenetetrahydrofolate dehydrogenase (NADP+) / methenyltetrahydrofolate cyclohydrolase: folD.
4. 10-Formyltetrahydrofolate <=> Tetrahydrofolate. Reaction R00943.

Glycine cleavage system (module M00621, partly present):
1. Glycine + Lipoylprotein <=> [Protein]-S8-aminomethyldihydrolipoyllysine + CO2. Reaction R03425.
2. [Protein]-S8-aminomethyldihydrolipoyllysine + Tetrahydrofolate <=> Dihydrolipoylprotein + 5,10-Methylenetetrahydrofolate + Ammonia (R04125, EC 2.1.2.10). Catalysed by glycine cleavage system T protein (aminomethyltransferase): gcvT (WDV74_03975).
3. Dihydrolipoylprotein <=> Lipoylprotein. Dihydrolipoylprotein + NAD+ <=> Lipoylprotein + NADH + H+ (R03815, EC 1.8.1.4). Catalysed by dihydrolipoyl dehydrogenase: lpdA.
4. From the substrate of step 2: Glycine + Tetrahydrofolate <=> Ammonia + 5,10-Methylenetetrahydrofolate. Glycine + Tetrahydrofolate + NAD+ <=> 5,10-Methylenetetrahydrofolate + Ammonia + CO2 + NADH + H+ (R01221, EC 1.4.1.27). Catalysed by dihydrolipoyl dehydrogenase: lpdA; glycine cleavage system T protein (aminomethyltransferase): gcvT; glycine cleavage system H protein: gcvH (WDV74_03980).

Serine biosynthesis, glycerate-3P => serine (module M00020, partly present):
1. 3-Phospho-D-glycerate <=> 3-Phosphonooxypyruvate. Reaction R01513.
2. 3-Phosphonooxypyruvate <=> O-Phospho-L-serine. O-Phospho-L-serine + 2-Oxoglutarate <=> 3-Phosphonooxypyruvate + L-Glutamate (R04173, EC 2.6.1.52). Catalysed by phosphoserine aminotransferase: serC.
3. O-Phospho-L-serine <=> L-Serine. O-Phospho-L-serine + H2O <=> L-Serine + Orthophosphate (R00582, EC 3.1.3.3). Catalysed by phosphoserine phosphatase: serB (WDV74_13595).

C10-C20 isoprenoid biosynthesis, bacteria (module M00364, partly present):
1. Dimethylallyl diphosphate + Isopentenyl diphosphate <=> Geranyl diphosphate. Dimethylallyl diphosphate + Isopentenyl diphosphate <=> Diphosphate + Geranyl diphosphate (R01658, EC 2.5.1.1). Catalysed by farnesyl diphosphate synthase: ispA (WDV74_13295).
2. Geranyl diphosphate + Isopentenyl diphosphate <=> trans,trans-Farnesyl diphosphate. Geranyl diphosphate + Isopentenyl diphosphate <=> Diphosphate + trans,trans-Farnesyl diphosphate (R02003, EC 2.5.1.10). Catalysed by farnesyl diphosphate synthase: ispA.
3. trans,trans-Farnesyl diphosphate + Isopentenyl diphosphate <=> Geranylgeranyl diphosphate. Reaction R02061.

Polyamine biosynthesis, arginine => agmatine => putrescine => spermidine (module M00133, partly present):
1. L-Arginine <=> Agmatine. L-Arginine <=> Agmatine + CO2 (R00566, EC 4.1.1.19). Catalysed by arginine decarboxylase: speA (WDV74_03610).
2. Agmatine <=> Putrescine. Agmatine + H2O <=> Putrescine + Urea (R01157, EC 3.5.3.11). Catalysed by agmatinase: speB (WDV74_03625).
3. New starting compound: S-Adenosyl-L-methionine <=> S-Adenosylmethioninamine. Reaction R00178.
4. S-Adenosylmethioninamine + Putrescine <=> Spermidine. Reaction R01920.

Galactose degradation, Leloir pathway, galactose => alpha-D-glucose-1P (module M00632, partly present):
1. D-Galactose <=> alpha-D-Galactose. Reaction R10619.
2. alpha-D-Galactose <=> alpha-D-Galactose 1-phosphate. ATP + alpha-D-Galactose <=> ADP + alpha-D-Galactose 1-phosphate (R01092, EC 2.7.1.6). Catalysed by galactokinase: galK (WDV74_03660).
3. alpha-D-Galactose 1-phosphate + UDP-glucose <=> UDP-alpha-D-galactose + D-Glucose 1-phosphate. Reaction R00955.
4. UDP-alpha-D-galactose <=> UDP-glucose. UDP-glucose <=> UDP-alpha-D-galactose (R00291, EC 5.1.3.2). Catalysed by UDP-glucose 4-epimerase: galE (WDV74_03650).

Guanine ribonucleotide degradation, GMP => Urate (module M00959, partly present):
1. GMP <=> Guanosine. GMP + H2O <=> Guanosine + Orthophosphate (R01227, EC 3.1.3.5). Catalysed by 5'/3'-nucleotidase: surE (WDV74_03265); 5'-nucleotidase / UDP-sugar diphosphatase: ushA (WDV74_13035).
2. Guanosine <=> Guanine. Guanosine + Orthophosphate <=> Guanine + alpha-D-Ribose 1-phosphate (R02147, EC 2.4.2.1). Catalysed by purine-nucleoside phosphorylase: deoD (WDV74_13895).
3. Guanine <=> Xanthine. Reaction R01676.
4. Xanthine <=> Urate. Reaction R02103 or R02107.

GDP-DDmanHep biosynthesis, sedoheptulose-7P => GDP-DDmanHep (module M01028, partly present):
1. Sedoheptulose 7-phosphate <=> D-glycero-alpha-D-manno-Heptose 7-phosphate (R09769, EC 5.3.1.28). Catalysed by D-sedoheptulose 7-phosphate isomerase: lpcA.
2. D-glycero-alpha-D-manno-Heptose 7-phosphate <=> D-glycero-alpha-D-manno-Heptose 1,7-bisphosphate. Reaction R09770.
3. D-glycero-alpha-D-manno-Heptose 1,7-bisphosphate <=> D-glycero-alpha-D-manno-Heptose 1-phosphate. D-glycero-alpha-D-manno-Heptose 1,7-bisphosphate + H2O <=> D-glycero-alpha-D-manno-Heptose 1-phosphate + Orthophosphate (R09771, EC 3.1.3.83). Catalysed by D-glycero-D-manno-heptose 1,7-bisphosphate phosphatase: gmhB.
4. D-glycero-alpha-D-manno-Heptose 1-phosphate <=> GDP-D-glycero-alpha-D-manno-heptose. Reaction R09772.

Further reactions:
* Acetyl-CoA <=> Malonyl-CoA. ATP + Acetyl-CoA + HCO3- <=> ADP + Orthophosphate + Malonyl-CoA (R00742, EC 6.4.1.2). Catalysed by acetyl-CoA carboxylase, biotin carboxylase subunit: accC (WDV74_01725); acetyl-CoA carboxylase carboxyl transferase subunit beta: accD (WDV74_05285); acetyl-CoA carboxylase biotin carboxyl carrier protein: accB (WDV74_01730).
* 3-Oxopropanoate <=> 3-Hydroxypropanoate. 3-Hydroxypropanoate + NADP+ <=> 3-Oxopropanoate + NADPH + H+ (R09289, EC 1.1.1.-). Catalysed by 3-hydroxy acid dehydrogenase / malonic semialdehyde reductase: ydfG (WDV74_08825).
* 3-Hydroxypropionyl-CoA <=> Propenoyl-CoA. 3-Hydroxypropionyl-CoA <=> Propenoyl-CoA + H2O (R03045, EC 4.2.1.17). Catalysed by enoyl-CoA hydratase: paaF; 3-hydroxyacyl-CoA dehydrogenase / enoyl-CoA hydratase / 3-hydroxybutyryl-CoA epimerase: fadJ; 3-hydroxyacyl-CoA dehydrogenase / enoyl-CoA hydratase / 3-hydroxybutyryl-CoA epimerase / enoyl-CoA isomerase: fadB.
* 2-Hydroxymuconate <=> gamma-Oxalocrotonate (R03966, EC 5.3.2.6). Catalysed by 4-oxalocrotonate tautomerase: WDV74_00985.
* Acetaldehyde <=> Acetyl-CoA. Acetaldehyde + CoA + NAD+ <=> Acetyl-CoA + NADH + H+ (R00228, EC 1.2.1.10). Catalysed by acetaldehyde dehydrogenase / alcohol dehydrogenase: adhE (WDV74_09160).
* 2-Hydroxy-5-methyl-cis,cis-muconate <=> 2-Oxo-5-methyl-cis-muconate (R05389, EC 5.3.2.6). Catalysed by 4-oxalocrotonate tautomerase: WDV74_00985.
* 3-Oxo-OPC8-CoA <=> OPC6-CoA. OPC6-CoA + Acetyl-CoA <=> CoA + 3-Oxo-OPC8-CoA (R07891, EC 2.3.1.16). Catalysed by acetyl-CoA acyltransferase: fadA, fadI.
* 3-Oxo-OPC6-CoA <=> OPC4-CoA. OPC4-CoA + Acetyl-CoA <=> CoA + 3-Oxo-OPC6-CoA (R07895, EC 2.3.1.16). Catalysed by acetyl-CoA acyltransferase: fadA, fadI.
* 3-Oxo-OPC4-CoA <=> (+)-7-Isojasmonic acid CoA. (+)-7-Isojasmonic acid CoA + Acetyl-CoA <=> CoA + 3-Oxo-OPC4-CoA (R07899, EC 2.3.1.16). Catalysed by acetyl-CoA acyltransferase: fadA, fadI.
* 2-Oxoglutarate <=> L-Glutamate. L-Glutamate + NADP+ + H2O <=> 2-Oxoglutarate + Ammonia + NADPH + H+ (R00248, EC 1.4.1.13, 1.4.1.4). Catalysed by glutamate dehydrogenase (NADP+): gdhA (WDV74_00360); glutamate synthase (NADPH) large chain: gltB (WDV74_01960).
* D-Erythrose 4-phosphate + Glycerone phosphate <=> Sedoheptulose 1,7-bisphosphate. Sedoheptulose 1,7-bisphosphate <=> Glycerone phosphate + D-Erythrose 4-phosphate (R01829, EC 4.1.2.13). Catalysed by fructose-bisphosphate aldolase, class II: fbaA; fructose-bisphosphate aldolase, class I: fbaB.
* L-Methionine <=> S-Adenosyl-L-methionine. Orthophosphate + Diphosphate + S-Adenosyl-L-methionine <=> ATP + L-Methionine + H2O (R00177, EC 2.5.1.6). Catalysed by S-adenosylmethionine synthetase: metK (WDV74_03605).
* 5'-Methylthioadenosine <=> 5-Methylthio-D-ribose. 5'-Methylthioadenosine + H2O <=> Adenine + 5-Methylthio-D-ribose (R01401, EC 3.2.2.9). Catalysed by adenosylhomocysteine nucleosidase: mtnN (WDV74_03535).
* Cobalt-precorrin 5A <=> Cobalt-precorrin 5B. Cobalt-precorrin 5A + H2O <=> Cobalt-precorrin 5B + Acetaldehyde (R07772, EC 3.7.1.12). Catalysed by cobalt-precorrin 5A hydrolase: cbiG (WDV74_04165).
* Cobalt-precorrin 5B <=> Cobalt-precorrin 6. Cobalt-precorrin 5B + S-Adenosyl-L-methionine <=> Cobalt-precorrin 6 + S-Adenosyl-L-homocysteine (R07773, EC 2.1.1.195). Catalysed by cobalt-precorrin-5B (C1)-methyltransferase: cbiD (WDV74_04145).
* Cobalt-precorrin 8 <=> Cobyrinate (R05814, EC 5.4.99.60). Catalysed by precorrin-8X/cobalt-precorrin-8 methylmutase: WDV74_04140.
* (1R,6S)-6-Amino-5-oxocyclohex-2-ene-1-carboxylate <=> (1R,5aS,6R)-4a-Hydroxy-1,4,4a,5,5a,6,9,10a-octahydrophenazine-1,6-dicarboxylate. 2 (1R,6S)-6-Amino-5-oxocyclohex-2-ene-1-carboxylate <=> (1R,5aS,6R)-4a-Hydroxy-1,4,4a,5,5a,6,9,10a-octahydrophenazine-1,6-dicarboxylate + H2O (R11568). Catalysed by phenazine biosynthesis protein: WDV74_17605.
* (1R,5aS,6R)-4a-Hydroxy-1,4,4a,5,5a,6,9,10a-octahydrophenazine-1,6-dicarboxylate <=> (1R,6R)-1,4,5,5a,6,9-Hexahydrophenazine-1,6-dicarboxylate. (1R,5aS,6R)-4a-Hydroxy-1,4,4a,5,5a,6,9,10a-octahydrophenazine-1,6-dicarboxylate <=> (1R,6R)-1,4,5,5a,6,9-Hexahydrophenazine-1,6-dicarboxylate + H2O (R11569). Catalysed by phenazine biosynthesis protein: WDV74_17605.
* (1R,10aS)-1,4,10,10a-Tetrahydrophenazine-1-carboxylate <=> (10aS)-10,10a-Dihydrophenazine-1-carboxylate. (1R,10aS)-1,4,10,10a-Tetrahydrophenazine-1-carboxylate + Oxygen <=> (10aS)-10,10a-Dihydrophenazine-1-carboxylate + Hydrogen peroxide (R11491, EC 1.10.3.16). Catalysed by dihydrophenazinedicarboxylate synthase: WDV74_17585.
* 5-Methylphenazine-1-carboxylate <=> Pyocyanine. 5-Methylphenazine-1-carboxylate + NADH + Oxygen <=> Pyocyanine + NAD+ + CO2 + H2O (R11346, EC 1.14.13.218). Catalysed by 5-methylphenazine-1-carboxylate 1-monooxygenase: WDV74_17415.
* (S)-2-Hydroxyglutarate <=> 2-Oxoglutarate. (S)-2-Hydroxyglutarate + Quinone <=> 2-Oxoglutarate + Hydroquinone (R12217, EC 1.1.5.13). Catalysed by (S)-2-hydroxyglutarate dehydrogenase: lhgO (WDV74_08030).
* Chorismate <=> Isochorismate (R01717, EC 5.4.4.2). Catalysed by isochorismate synthase: WDV74_05370.
* Isochorismate <=> 2-Succinyl-5-enolpyruvyl-6-hydroxy-3-cyclohexene-1-carboxylate. Isochorismate + 2-Oxoglutarate <=> 2-Succinyl-5-enolpyruvyl-6-hydroxy-3-cyclohexene-1-carboxylate + CO2 (R08165, EC 2.2.1.9). Catalysed by 2-succinyl-5-enolpyruvyl-6-hydroxy-3-cyclohexene-1-carboxylate synthase: menD (WDV74_05635).
* (1R,6R)-6-Hydroxy-2-succinylcyclohexa-2,4-diene-1-carboxylate <=> 2-Succinylbenzoate. 2-Succinylbenzoate + H2O <=> (1R,6R)-6-Hydroxy-2-succinylcyclohexa-2,4-diene-1-carboxylate (R04031, EC 4.2.1.113). Catalysed by o-succinylbenzoate synthase: menC (WDV74_05650).
* 2-Succinylbenzoate <=> 2-Succinylbenzoyl-CoA. ATP + 2-Succinylbenzoate + CoA <=> AMP + Diphosphate + 2-Succinylbenzoyl-CoA (R04030, EC 6.2.1.26). Catalysed by o-succinylbenzoate---CoA ligase: menE (WDV74_05655).
* 2-Succinylbenzoyl-CoA <=> 1,4-Dihydroxy-2-naphthoyl-CoA. 2-Succinylbenzoyl-CoA <=> 1,4-Dihydroxy-2-naphthoyl-CoA + H2O (R07263, EC 4.1.3.36). Catalysed by naphthoate synthase: menB (WDV74_05645).
* L-Lysine <=> D-Lysine (R00460, EC 5.1.1.10). Catalysed by amino-acid racemase: alr (WDV74_01815).
* Precorrin 8X <=> Hydrogenobyrinate (R05177, EC 5.4.99.61). Catalysed by precorrin-8X/cobalt-precorrin-8 methylmutase: WDV74_04140.
* Hydroxypyruvate <=> D-Glycerate. D-Glycerate + NAD+ <=> Hydroxypyruvate + NADH + H+ (R01388, EC 1.1.1.81). Catalysed by glyoxylate/hydroxypyruvate reductase: ghrA (WDV74_08185).
* alpha-D-Glucose 6-phosphate <=> beta-D-Glucose 6-phosphate (R02739, EC 5.3.1.9). Catalysed by glucose-6-phosphate isomerase: pgi.
* Hydroxypyruvate <=> D-Glycerate. D-Glycerate + NADP+ <=> Hydroxypyruvate + NADPH + H+ (R01392, EC 1.1.1.79, 1.1.1.81). Catalysed by glyoxylate/hydroxypyruvate reductase: ghrA.
* Uridine <=> alpha-D-Ribose 1-phosphate. Uridine + Orthophosphate <=> Uracil + alpha-D-Ribose 1-phosphate (R01876, EC 2.4.2.3). Catalysed by uridine phosphorylase: udp (WDV74_03060).
* 3,4-Dihydroxy-L-phenylalanine <=> 4,5-seco-Dopa. 3,4-Dihydroxy-L-phenylalanine + Oxygen <=> 4,5-seco-Dopa (R08836, EC 1.13.11.-). Catalysed by 4,5-DOPA dioxygenase extradiol: ygiD (WDV74_02190).
* Coproporphyrin III <=> Fe-coproporphyrin III. Fe-coproporphyrin III + 2 H+ <=> Coproporphyrin III + Fe2+ (R11329, EC 4.99.1.9). Catalysed by protoporphyrin/coproporphyrin ferrochelatase: hemH.
* Nicotinate D-ribonucleotide <=> Deamino-NAD+. ATP + Nicotinate D-ribonucleotide <=> Diphosphate + Deamino-NAD+ (R03005, EC 2.7.7.1, 2.7.7.18). Catalysed by nicotinate-nucleotide adenylyltransferase: nadD (WDV74_11540); HTH-type transcriptional regulator, transcriptional repressor of NAD biosynthesis genes: nadR (WDV74_13605).
* 1-Deoxy-D-xylulose 5-phosphate <=> 2-C-Methyl-D-erythritol 4-phosphate. 2-C-Methyl-D-erythritol 4-phosphate + NADP+ <=> 1-Deoxy-D-xylulose 5-phosphate + NADPH + H+ (R05688, EC 1.1.1.267). Catalysed by 1-deoxy-D-xylulose-5-phosphate reductoisomerase: ispC (WDV74_02735).
* 4-(Cytidine 5'-diphospho)-2-C-methyl-D-erythritol <=> 2-Phospho-4-(cytidine 5'-diphospho)-2-C-methyl-D-erythritol. 4-(Cytidine 5'-diphospho)-2-C-methyl-D-erythritol + ATP <=> 2-Phospho-4-(cytidine 5'-diphospho)-2-C-methyl-D-erythritol + ADP (R05634, EC 2.7.1.148). Catalysed by 4-diphosphocytidyl-2-C-methyl-D-erythritol kinase: ispE (WDV74_08090).
* 2-C-Methyl-D-erythritol 2,4-cyclodiphosphate <=> 1-Hydroxy-2-methyl-2-butenyl 4-diphosphate. 2-C-Methyl-D-erythritol 2,4-cyclodiphosphate + 2 Reduced ferredoxin <=> 1-Hydroxy-2-methyl-2-butenyl 4-diphosphate + H2O + 2 Oxidized ferredoxin (R08689, EC 1.17.7.1). Catalysed by (E)-4-hydroxy-3-methylbut-2-enyl-diphosphate synthase: ispG (WDV74_04845).
* 2-C-Methyl-D-erythritol 2,4-cyclodiphosphate <=> 1-Hydroxy-2-methyl-2-butenyl 4-diphosphate. 1-Hydroxy-2-methyl-2-butenyl 4-diphosphate + H2O + Oxidized flavodoxin <=> 2-C-Methyl-D-erythritol 2,4-cyclodiphosphate + Reduced flavodoxin (R10859, EC 1.17.7.3). Catalysed by (E)-4-hydroxy-3-methylbut-2-enyl-diphosphate synthase: ispG.
* Glycine <=> 5-Aminolevulinate. Succinyl-CoA + Glycine <=> 5-Aminolevulinate + CoA + CO2 (R00830, EC 2.3.1.37). Catalysed by 5-aminolevulinate synthase: hemA (WDV74_02310).
* Anthraniloyl-CoA <=> 2-Methylquinolin-4-ol. Anthraniloyl-CoA + 2 Malonyl-CoA <=> 2-Methylquinolin-4-ol + 3 CO2 + 3 CoA (R12049, EC 2.3.1.-). Catalysed by acyl carrier protein: acpP (WDV74_06050).
* Validone 7-phosphate <=> Validamine 7-phosphate (R11238). Catalysed by validone 7-phosphate aminotransferase: WDV74_01330.
* Indoleglycerol phosphate <=> Indole. Indoleglycerol phosphate <=> Indole + D-Glyceraldehyde 3-phosphate (R02340, EC 4.2.1.20). Catalysed by tryptophan synthase alpha chain: trpA (WDV74_09055).
* 3-Methyl-2-oxobutanoic acid <=> 2-Dehydropantoate. 5,10-Methylenetetrahydrofolate + 3-Methyl-2-oxobutanoic acid + H2O <=> Tetrahydrofolate + 2-Dehydropantoate (R01226, EC 2.1.2.11). Catalysed by 3-methyl-2-oxobutanoate hydroxymethyltransferase: panB (WDV74_03430).
* Acetate <=> Acetyl-CoA. ATP + Acetate + CoA <=> AMP + Diphosphate + Acetyl-CoA (R00235, EC 6.2.1.1). Catalysed by acetyl-CoA synthetase: acs (WDV74_00190).
* 5,10-Methylenetetrahydrofolate <=> 5-Methyltetrahydrofolate. 5-Methyltetrahydrofolate + NAD+ <=> 5,10-Methylenetetrahydrofolate + NADH + H+ (R07168, EC 1.5.1.54). Catalysed by methylenetetrahydrofolate reductase (NADH): metF (WDV74_15960).
* D-Galactonate <=> 2-Dehydro-3-deoxy-D-galactonate. D-Galactonate <=> 2-Dehydro-3-deoxy-D-galactonate + H2O (R03033, EC 4.2.1.6). Catalysed by galactonate dehydratase: dgoD (WDV74_08280).
* IMP <=> Inosine. IMP + H2O <=> Inosine + Orthophosphate (R01126, EC 3.1.3.5). Catalysed by 5'/3'-nucleotidase: surE; 5'-nucleotidase / UDP-sugar diphosphatase: ushA.
* AMP <=> Adenosine. AMP + H2O <=> Adenosine + Orthophosphate (R00183, EC 3.1.3.5). Catalysed by 5'/3'-nucleotidase: surE; 5'-nucleotidase / UDP-sugar diphosphatase: ushA.
* Inosine <=> Hypoxanthine. Inosine + Orthophosphate <=> Hypoxanthine + alpha-D-Ribose 1-phosphate (R01863, EC 2.4.2.1). Catalysed by purine-nucleoside phosphorylase: deoD.
* Isocitrate <=> Glyoxylate. Isocitrate <=> Succinate + Glyoxylate (R00479, EC 4.1.3.1). Catalysed by isocitrate/methylisocitrate lyase: aceA.
* UDP-L-Ara4O <=> UDP-L-Ara4N. UDP-L-Ara4O + L-Glutamate <=> UDP-L-Ara4N + 2-Oxoglutarate (R07659, EC 2.6.1.87). Catalysed by UDP-4-amino-4-deoxy-L-arabinose-oxoglutarate aminotransferase: arnB (WDV74_09655).
* UDP-L-Ara4FN <=> Undecaprenyl phosphate alpha-L-Ara4FN. UDP-L-Ara4FN + di-trans,poly-cis-Undecaprenyl phosphate <=> Undecaprenyl phosphate alpha-L-Ara4FN + UDP (R07661, EC 2.4.2.53). Catalysed by undecaprenyl-phosphate 4-deoxy-4-formamido-L-arabinose transferase: arnC (WDV74_09650).
* L-Threonine <=> 2-Oxobutanoate. L-Threonine <=> 2-Oxobutanoate + Ammonia (R00996, EC 4.3.1.19). Catalysed by threonine dehydratase: ilvA (WDV74_15535).
* S-Adenosyl-L-homocysteine <=> S-Ribosyl-L-homocysteine. S-Adenosyl-L-homocysteine + H2O <=> S-Ribosyl-L-homocysteine + Adenine (R00194, EC 3.2.2.9). Catalysed by adenosylhomocysteine nucleosidase: mtnN.
* L-Cystathionine <=> L-Cysteine. L-Cystathionine + H2O <=> L-Cysteine + Ammonia + 2-Oxobutanoate (R01001, EC 4.4.1.1). Catalysed by cystathionine gamma-lyase: WDV74_03685.
* 7,8-Dihydroneopterin 3'-triphosphate <=> 6-Pyruvoyltetrahydropterin. 7,8-Dihydroneopterin 3'-triphosphate <=> 6-Pyruvoyltetrahydropterin + Triphosphate (R04286, EC 4.2.3.12). Catalysed by 6-pyruvoyltetrahydropterin/6-carboxytetrahydropterin synthase: queD.
* Indoleglycerol phosphate <=> L-Tryptophan. L-Serine + Indoleglycerol phosphate <=> L-Tryptophan + D-Glyceraldehyde 3-phosphate + H2O (R02722, EC 4.2.1.20). Catalysed by tryptophan synthase alpha chain: trpA.
* (2R)-3-Sulfolactate <=> 3-Sulfopyruvate. (2R)-3-Sulfolactate + NAD+ <=> 3-Sulfopyruvate + NADH + H+ (R07136, EC 1.1.1.37). Catalysed by malate dehydrogenase: mdh.
* D-Glucuronate <=> D-Fructuronate (R01482, EC 5.3.1.12). Catalysed by glucuronate isomerase: uxaC (WDV74_14545).
* L-Aspartate <=> beta-Alanine. L-Aspartate <=> beta-Alanine + CO2 (R00489, EC 4.1.1.11). Catalysed by aspartate 1-decarboxylase: panP (WDV74_07825).
* (R)-Pantoate + beta-Alanine <=> Pantothenate. ATP + (R)-Pantoate + beta-Alanine <=> AMP + Diphosphate + Pantothenate (R02473, EC 6.3.2.1). Catalysed by pantoate--beta-alanine ligase: panC (WDV74_03425).
* O-Phospho-L-homoserine <=> L-Threonine. O-Phospho-L-homoserine + H2O <=> L-Threonine + Orthophosphate (R01466, EC 4.2.3.1). Catalysed by threonine synthase: thrC (WDV74_13680).
* Reduced FMN <=> FMN. Reduced FMN + NAD+ <=> FMN + NADH + H+ (R05705, EC 1.5.1.36, 1.5.1.41). Catalysed by flavin reductase (NADH): hpaC (WDV74_12810); NAD(P)H-flavin reductase: fre (WDV74_03125).
* 3,4-Dihydroxyphenylacetate <=> 2-Hydroxy-5-carboxymethylmuconate semialdehyde. 3,4-Dihydroxyphenylacetate + Oxygen <=> 2-Hydroxy-5-carboxymethylmuconate semialdehyde (R03303, EC 1.13.11.15). Catalysed by 3,4-dihydroxyphenylacetate 2,3-dioxygenase: hpaD (WDV74_12760).
* 2-Hydroxy-5-carboxymethylmuconate semialdehyde <=> 5-Carboxymethyl-2-hydroxymuconate. 2-Hydroxy-5-carboxymethylmuconate semialdehyde + NAD+ + H2O <=> 5-Carboxymethyl-2-hydroxymuconate + NADH + H+ (R04418, EC 1.2.1.60). Catalysed by 5-carboxymethyl-2-hydroxymuconic-semialdehyde dehydrogenase: hpaE (WDV74_12755).
* D-Galacturonate <=> D-Tagaturonate (R01983, EC 5.3.1.12). Catalysed by glucuronate isomerase: uxaC.
* Uracil <=> (Z)-3-Ureidoacrylate peracid. Uracil + Reduced FMN + Oxygen <=> (Z)-3-Ureidoacrylate peracid + FMN (R09936, EC 1.14.99.46). Catalysed by pyrimidine oxygenase: WDV74_12960.
* L-Serine <=> Pyruvate. L-Serine <=> Pyruvate + Ammonia (R00220, EC 4.3.1.19). Catalysed by threonine dehydratase: ilvA.
* 8-Amino-7-(carboxyamino)nonanoate <=> Dethiobiotin. 8-Amino-7-(carboxyamino)nonanoate + ATP <=> Dethiobiotin + ADP + Orthophosphate (R12934, EC 6.3.3.3). Catalysed by dethiobiotin synthetase: bioD.
* Decaprenol phosphate + UDP-N-acetyl-D-glucosamine <=> GlcNAc-pyrophosphoryldecaprenol. UDP-N-acetyl-D-glucosamine + Decaprenol phosphate <=> UMP + GlcNAc-pyrophosphoryldecaprenol (R12075, EC 2.7.8.35). Catalysed by UDP-GlcNAc:undecaprenyl-phosphate/decaprenyl-phosphate GlcNAc-1-phosphate transferase: wecA (WDV74_15490).
* 1D-myo-Inositol 3-phosphate <=> myo-Inositol. 1D-myo-Inositol 3-phosphate + H2O <=> myo-Inositol + Orthophosphate (R01187, EC 3.1.3.25). Catalysed by myo-inositol-1(or 4)-monophosphatase: suhB (WDV74_04750).
* D-erythro-3-Methylmalate <=> 2-Oxobutanoate. 2-Oxobutanoate + CO2 + NADH + H+ <=> D-erythro-3-Methylmalate + NAD+ (R00994, EC 1.1.1.85). Catalysed by 3-isopropylmalate dehydrogenase: leuB.
* sn-Glycerol 3-phosphate <=> 1-Acyl-sn-glycerol 3-phosphate. sn-Glycerol 3-phosphate + Acyl-CoA <=> 1-Acyl-sn-glycerol 3-phosphate + CoA (R00851, EC 2.3.1.15). Catalysed by glycerol-3-phosphate O-acyltransferase: plsB (WDV74_02940).
* (S)-1-Pyrroline-5-carboxylate <=> L-Proline. L-Proline + NAD+ <=> (S)-1-Pyrroline-5-carboxylate + NADH + H+ (R01248, EC 1.5.1.2). Catalysed by pyrroline-5-carboxylate reductase: proC.
* 4-Amino-5-hydroxymethyl-2-methylpyrimidine diphosphate + 4-Methyl-5-(2-phosphooxyethyl)thiazole <=> Thiamin monophosphate. 4-Amino-5-hydroxymethyl-2-methylpyrimidine diphosphate + 4-Methyl-5-(2-phosphooxyethyl)thiazole <=> Diphosphate + Thiamin monophosphate (R03223, EC 2.5.1.3). Catalysed by thiamine-phosphate pyrophosphorylase: thiE.
* 3-(Methylthio)propanoate <=> 3-(Methylthio)propanoyl-CoA. ATP + 3-(Methylthio)propanoate + CoA <=> AMP + Diphosphate + 3-(Methylthio)propanoyl-CoA (R10820, EC 6.2.1.44). Catalysed by 3-(methylthio)propionyl---CoA ligase: WDV74_04210.
* 1,6-Anhydro-N-acetyl-beta-muramate <=> N-Acetylmuramic acid 6-phosphate. ATP + 1,6-Anhydro-N-acetyl-beta-muramate + H2O <=> ADP + N-Acetylmuramic acid 6-phosphate (R12755, EC 2.7.1.170). Catalysed by anhydro-N-acetylmuramic acid kinase: anmK (WDV74_09455).
* L-Ornithine <=> D-Ornithine (R00672, EC 5.1.1.10). Catalysed by amino-acid racemase: alr.
* L-Arogenate <=> L-Phenylalanine. L-Arogenate <=> L-Phenylalanine + H2O + CO2 (R00691, EC 4.2.1.51). Catalysed by chorismate mutase / prephenate dehydratase: pheA.
* Choline <=> Betaine aldehyde. Choline + Acceptor <=> Betaine aldehyde + Reduced acceptor (R01025, EC 1.1.99.1). Catalysed by choline dehydrogenase: betA (WDV74_11920).
* UDP-N-acetyl-alpha-D-glucosamine <=> UDP-N-acetyl-D-mannosamine (R00420, EC 5.1.3.14). Catalysed by UDP-N-acetylglucosamine 2-epimerase (non-hydrolysing): wecB (WDV74_15480).
* Ubiquinone + NADH + H+ => Ubiquinol + NAD+. Ubiquinone + NADH + H+ + 4 H+ <=> Ubiquinol + NAD+ + 4 H+ (R11945, EC 7.1.1.2). Catalysed by NADH-quinone oxidoreductase subunit E: nuoE (WDV74_05525); NADH-quinone oxidoreductase subunit F: nuoF (WDV74_05530); NADH-quinone oxidoreductase subunit H: nuoH (WDV74_05540); NADH-quinone oxidoreductase subunit I: nuoI (WDV74_05545); NADH-quinone oxidoreductase subunit J: nuoJ (WDV74_05550); NADH-quinone oxidoreductase subunit K: nuoK (WDV74_05555); NADH-quinone oxidoreductase subunit L: nuoL (WDV74_05560); NADH-quinone oxidoreductase subunit M: nuoM (WDV74_05565); NADH-quinone oxidoreductase subunit N: nuoN (WDV74_05570).
* D-Ribose 5-phosphate <=> 5-Phospho-alpha-D-ribose 1-diphosphate. ATP + D-Ribose 5-phosphate <=> AMP + 5-Phospho-alpha-D-ribose 1-diphosphate (R01049, EC 2.7.6.1). Catalysed by ribose-phosphate pyrophosphokinase: prs (WDV74_08085).
* 2-Oxoadipate <=> Glutaryl-CoA. 2-Oxoadipate + CoA + NAD+ <=> Glutaryl-CoA + CO2 + NADH + H+ (R01933, EC 1.2.1.-). Catalysed by dihydrolipoyl dehydrogenase: lpdA; 2-oxoglutarate dehydrogenase E2 component (dihydrolipoamide succinyltransferase): odhB.
* Cadaverine <=> N-Hydroxycadaverine. Cadaverine + FADH2 + Oxygen <=> N-Hydroxycadaverine + FAD + H2O (R13598, EC 1.14.13.-). Catalysed by putrescine/cadaverine/1,3-diaminopropane N-hydroxylase: basC (WDV74_05415).
* Malonyl-[acyl-carrier protein] + Hexadecanoyl-[acp] <=> 3-Oxostearoyl-[acp]. Hexadecanoyl-[acp] + Malonyl-[acyl-carrier protein] <=> 3-Oxostearoyl-[acp] + Acyl-carrier protein + CO2 (R07762, EC 2.3.1.179, 2.3.1.41). Catalysed by 3-oxoacyl-[acyl-carrier-protein] synthase I: fabB; 3-oxoacyl-[acyl-carrier-protein] synthase II: fabF.
* 3-Oxostearoyl-[acp] <=> (3R)-3-Hydroxyoctadecanoyl-[acyl-carrier protein]. 3-Oxostearoyl-[acp] + NADPH + H+ <=> (3R)-3-Hydroxyoctadecanoyl-[acyl-carrier protein] + NADP+ (R07763, EC 1.1.1.100). Catalysed by 3-oxoacyl-[acyl-carrier protein] reductase: fabG.
* (2E)-Octadecenoyl-[acp] <=> Octadecanoyl-[acyl-carrier protein]. (2E)-Octadecenoyl-[acp] + NADH + H+ <=> Octadecanoyl-[acyl-carrier protein] + NAD+ (R07765, EC 1.3.1.9). Catalysed by enoyl-[acyl-carrier protein] reductase I: fabI.
* CoA <=> Acyl-carrier protein. CoA + Apo-[acyl-carrier protein] <=> Adenosine 3',5'-bisphosphate + Acyl-carrier protein (R01625, EC 2.7.8.7). Catalysed by holo-[acyl-carrier protein] synthase: acpS (WDV74_04640); enterobactin synthetase component D / holo-[acyl-carrier protein] synthase: WDV74_03640.
* Acyl-carrier protein <=> Pantetheine 4'-phosphate. Acyl-carrier protein + H2O <=> Pantetheine 4'-phosphate + Apo-[acyl-carrier protein] (R01623, EC 3.1.4.14). Catalysed by [acyl-carrier-protein] phosphodiesterase: WDV74_13755.
* Pantetheine 4'-phosphate <=> Dephospho-CoA. Dephospho-CoA + H2O <=> Pantetheine 4'-phosphate + AMP (R03036, EC 3.6.1.9). Catalysed by nucleoside triphosphate diphosphatase: mazG (WDV74_03560).
* (S)-3-Hydroxybutanoyl-CoA <=> (R)-3-Hydroxybutanoyl-CoA (R03276, EC 5.1.2.3). Catalysed by 3-hydroxyacyl-CoA dehydrogenase / enoyl-CoA hydratase / 3-hydroxybutyryl-CoA epimerase: fadJ; 3-hydroxyacyl-CoA dehydrogenase / enoyl-CoA hydratase / 3-hydroxybutyryl-CoA epimerase / enoyl-CoA isomerase: fadB.
* Propanoyl-CoA <=> Propanoyl phosphate. Propanoyl-CoA + Orthophosphate <=> Propanoyl phosphate + CoA (R00921, EC 2.3.1.8). Catalysed by phosphate acetyltransferase: pta.
* Propanoyl-CoA <=> 2-Methylacetoacetyl-CoA. Propanoyl-CoA + Acetyl-CoA <=> CoA + 2-Methylacetoacetyl-CoA (R00927, EC 2.3.1.16). Catalysed by acetyl-CoA acyltransferase: fadA, fadI.
* Fumarate <=> L-Aspartate. L-Aspartate <=> Fumarate + Ammonia (R00490, EC 4.3.1.1). Catalysed by aspartate ammonia-lyase: aspA (WDV74_14060).
